One subsystem of C_beijerinckii_791 (DriesClose/Validation-PaRMMoSaHN), a genome-scale metabolic model of an organism or community that the file does not name: 25 reactions and 18 genes.

1. Ethanol:NAD+ oxidoreductase, EC 1.1.1.1
   NAD + Ethanol <=> H+ + NADH + Acetaldehyde  (cytosol)
   Genes: HFBJIN_01535 or HFBJIN_08115

2. (2R,3S)-3-methylmalate:NAD+ oxidoreductase, EC 1.1.1.85
   NAD + D-erythro-3-Methylmalate => CO2 + NADH + 2-Oxobutyrate  (cytosol)
   Genes: HFBJIN_01275

3. Glycerol:NAD+ oxidoreductase, EC 1.1.1.1
   NAD + Glycerol <=> H+ + NADH + D-Glyceraldehyde  (cytosol)
   Genes: HFBJIN_01535 or HFBJIN_08115 or HFBJIN_18060 or HFBJIN_19080

4. acetyl-CoA:3-methyl-2-oxobutanoate C-acetyltransferase (thioester-hydrolysing, carboxymethyl-forming), EC 2.3.3.13, 4.1.3.12
   H2O + Acetyl-CoA + 3-Methyl-2-oxobutanoate => H+ + CoA + 2-Isopropylmalate  (cytosol)
   Genes: HFBJIN_00390 or HFBJIN_01260 or HFBJIN_11330

5. 2-Isopropylmalate hydro-lyase, EC 4.2.1.33
   2-Isopropylmalate <=> H2O + 2-Isopropylmaleate  (cytosol)
   Genes: (HFBJIN_00395 or HFBJIN_01265) and HFBJIN_01270

6. 3-Isopropylmalate hydro-lyase, EC 4.2.1.33
   3-Isopropylmalate <=> H2O + 2-Isopropylmaleate  (cytosol)
   Genes: (HFBJIN_00395 or HFBJIN_01265) and HFBJIN_01270

7. 3-isopropylmalate dehydratase, EC 4.2.1.33
   2-Isopropylmalate <=> 3-Isopropylmalate  (cytosol)
   Genes: (HFBJIN_00395 or HFBJIN_01265) and HFBJIN_01270

8. 3-Isopropylmalate:NAD+ oxidoreductase, EC 1.1.1.85
   NAD + 3-Isopropylmalate <=> H+ + NADH + 2-isopropyl-3-oxosuccinate  (cytosol)
   Genes: HFBJIN_01275

9. 3-isopropylmalate dehydrogenase, EC 1.1.1.85
   NAD + 3-Isopropylmalate => CO2 + NADH + 4MOP  (cytosol)
   Genes: HFBJIN_01275

10. Retinol:NAD+ oxidoreductase, EC 1.1.1.1
   NAD + Retinol <=> H+ + NADH + Retinal  (cytosol)
   Genes: HFBJIN_01535 or HFBJIN_08115 or HFBJIN_17920

11. Propane-1,3-diol:NAD+ 1-oxidoreductase, EC 1.1.1.1
   H+ + NADH + Propanal <=> NAD + Optal  (cytosol)
   Genes: HFBJIN_01535 or HFBJIN_08115 or HFBJIN_08875 or HFBJIN_10030 or HFBJIN_11365 or HFBJIN_12605 or HFBJIN_22385 or HFBJIN_23140

12. Phenylethylalcohol:NAD+ oxidoreductase, EC 1.1.1.1
   NAD + 2-phenylethanol <=> H+ + NADH + alpha-Tolualdehyde  (cytosol)
   Genes: HFBJIN_01535 or HFBJIN_08115

13. (3S)-3-Methyl-2-oxopentanoate carboxy-lyase, EC 4.1.1.72
   H+ + 3MOP => CO2 + 2-Methylbutanal  (cytosol)

14. 4-Hydroxyphenylethanol:NAD+ oxidoreductase, EC 1.1.1.1
   NAD + Tyrosol <=> H+ + NADH + 4-Hydroxyphenylacetaldehyde  (cytosol)
   Genes: HFBJIN_01535 or HFBJIN_08115

15. rxn03282, EC 1.1.1.1
   NAD + 5beta-Cholestane-3alpha,7alpha,26-triol <=> H+ + NADH + 3alpha,7alpha-Dihydroxy-5beta-cholestan-26-al  (cytosol)
   Genes: HFBJIN_01535 or HFBJIN_08115

16. 3,4-Dihydroxyphenylethyleneglycol:NAD+ oxidoreductase, EC 1.1.1.1
   NAD + 3,4-Dihydroxyphenylethyleneglycol <=> H+ + NADH + 3,4-Dihydroxymandelaldehyde  (cytosol)
   Genes: HFBJIN_01535 or HFBJIN_08115

17. 3-Methylbutanol:NAD(P) oxidoreductase, EC 1.1.1.1
   NAD + Isoamyl alcohol <=> H+ + NADH + 3-Methylbutanal  (cytosol)
   Genes: HFBJIN_01535 or HFBJIN_08115

18. 1-hydroxymethylnaphthalene:NAD+ oxidoreductase, EC 1.1.1.1
   NAD + 1-Naphthalenemethanol <=> H+ + NADH + 1-Naphthaldehyde  (cytosol)
   Genes: HFBJIN_01535 or HFBJIN_08115

19. (2-naphthyl)methanol:NAD+ oxidoreductase, EC 1.1.1.1
   NAD + (2-Naphthyl)methanol <=> H+ + NADH + 2-Naphthaldehyde  (cytosol)
   Genes: HFBJIN_01535 or HFBJIN_08115

20. Trichloroethanol:NAD+ oxidoreductase, EC 1.1.1.1
   H+ + NADH + Chloral hydrate => H2O + NAD + Trichloroethanol  (cytosol)
   Genes: HFBJIN_01535 or HFBJIN_08115

21. alcophosphamide:NAD+ oxidoreductase, EC 1.1.1.1
   H+ + NADH + Aldophosphamide <=> NAD + Alcophosphamide  (cytosol)
   Genes: HFBJIN_01535 or HFBJIN_08115

22. 2-phenyl-1,3-propanediol monocarbamate:NAD+ oxidoreductase, EC 1.1.1.1
   NAD + 2-Phenyl-1,3-propanediol monocarbamate <=> H+ + NADH + 3-Carbamoyl-2-phenylpropionaldehyde  (cytosol)
   Genes: HFBJIN_01535 or HFBJIN_08115

23. 4-hydroxy-5-phenyltetrahydro-1,3-oxazin-2-one:NAD+ oxidoreductase, EC 1.1.1.1
   NAD + 4-Hydroxy-5-phenyltetrahydro-1,3-oxazin-2-one <=> H+ + NADH + 5-Phenyl-1,3-oxazinane-2,4-dione  (cytosol)
   Genes: HFBJIN_01535 or HFBJIN_08115

24. trans-3-Chloro-2-propene-1-ol:NAD+ oxidoreductase, EC 1.1.1.1
   NAD + trans-3-Chloro-2-propene-1-ol <=> H+ + NADH + 3-Chloroallyl aldehyde  (cytosol)
   Genes: HFBJIN_01535 or HFBJIN_08115

25. cis-3-Chloro-2-propene-1-ol:NAD+ oxidoreductase, EC 1.1.1.1
   NAD + cis-3-Chloro-2-propene-1-ol <=> H+ + NADH + cis-3-Chloroallyl aldehyde  (cytosol)
   Genes: HFBJIN_01535 or HFBJIN_08115

Subsystem: 3-methylbutanol biosynthesis (engineered)